One subsystem of KBase model GCF_000019285.1, a genome-scale metabolic model of Francisella philomiragia subsp. philomiragia ATCC 25017: 21 reactions and 25 genes.
The model file names no subsystems; reactions are grouped by the subsystem or pathway that their identifiers have in BiGG, VMH, KEGG or MetaCyc, so a group may be only a fragment of its pathway.

- ATP + L-Aspartate <-> ADP + 4-Phospho-L-aspartate in the cytosol. ATP:L-aspartate 4-phosphotransferase (EC 2.7.2.4), encoded by FPHI_RS04790 and FPHI_RS01560 and FPHI_RS04510.
- NADPH + H+ + 4-Phospho-L-aspartate -> NADP + Phosphate + L-Aspartate4-semialdehyde in the cytosol. L-Aspartate-4-semialdehyde:NADP+ oxidoreductase (phosphorylating) (EC 1.2.1.11), encoded by FPHI_RS01565.
- NAD + L-Homoserine <-> NADH + H+ + L-Aspartate4-semialdehyde in the cytosol. L-Homoserine:NAD+ oxidoreductase (EC 1.1.1.3), encoded by FPHI_RS01560.
- NADP + L-Homoserine <-> NADPH + H+ + L-Aspartate4-semialdehyde in the cytosol. L-Homoserine:NADP+ oxidoreductase (EC 1.1.1.3), encoded by FPHI_RS01560.
- ATP + L-Homoserine <-> ADP + H+ + O-Phospho-L-homoserine in the cytosol. ATP:L-homoserine O-phosphotransferase (EC 2.7.1.39), encoded by FPHI_RS01555.
- H2O + O-Phospho-L-homoserine -> Phosphate + L-Threonine in the cytosol. O-phospho-L-homoserine phosphate-lyase (adding water;L-threonine-forming) (EC 4.2.3.1, 4.2.99.2), encoded by FPHI_RS08045 and FPHI_RS01550.
- NAD + L-Threonine <-> NADH + H+ + L-2-Amino-acetoacetate in the cytosol. L-Threonine:NAD+ oxidoreductase (EC 1.1.1.103), encoded by FPHI_RS01075.
- Acetyl-CoA + Glycine <-> CoA + L-2-Amino-acetoacetate in the cytosol. Acetyl-CoA:glycine C-acetyltransferase (EC 2.3.1.29), encoded by FPHI_RS01070.
- L-Threonine <-> Glycine + Acetaldehyde in the cytosol. L-threonine acetaldehyde-lyase (glycine-forming) (EC 4.1.2.5), encoded by FPHI_RS00510.
- H2O + Glycine + 5-10-Methylenetetrahydrofolate <-> L-Serine + Tetrahydrofolate in the cytosol. 5,10-Methylenetetrahydrofolate:glycine hydroxymethyltransferase (EC 2.1.2.1), encoded by FPHI_RS07415.
- L-Serine -> NH3 + Pyruvate in the cytosol. L-serine ammonia-lyase (EC 4.2.1.13, 4.3.1.17, 4.3.1.19), encoded by FPHI_RS00620.
- L-Serine + Indoleglycerol phosphate -> H2O + L-Tryptophan + Glyceraldehyde3-phosphate in the cytosol. L-serine hydro-lyase [adding 1-C-(indol-3-yl)glycerol 3-phosphate; L-tryptophan and glyceraldehyde-3-phosphate-forming] (EC 4.2.1.20), encoded by FPHI_RS04465 and FPHI_RS04460.
- Tetrahydrofolate + S-Aminomethyldihydrolipoylprotein -> NH3 + 5-10-Methylenetetrahydrofolate + Dihydrolipolprotein in the cytosol. S-aminomethyldihydrolipoylprotein:(6S)-tetrahydrofolate aminomethyltransferase (ammonia-forming) (EC 2.1.2.10), encoded by FPHI_RS01695 and FPHI_RS01700 and FPHI_RS00555.
- NAD + Dihydrolipolprotein <-> NADH + H+ + Lipoylprotein in the cytosol. dihydrolipoylprotein:NAD+ oxidoreductase (EC 1.8.1.4), encoded by FPHI_RS00520 or (FPHI_RS01695 and FPHI_RS00555) or (FPHI_RS00555 and FPHI_RS01695 and FPHI_RS01690 and FPHI_RS01685).
- Glycine + H+ + Lipoylprotein -> CO2 + S-Aminomethyldihydrolipoylprotein in the cytosol. glycine:lipoylprotein oxidoreductase (decarboxylating and acceptor-aminomethylating) (EC 1.4.4.2), encoded by FPHI_RS01685 or FPHI_RS01690.
- H2O + O2 + Glycine -> NH3 + H2O2 + Glyoxalate in the cytosol. glycine:oxygen oxidoreductase (deaminating) (EC 1.4.3.19, 1.4.3.2, 1.4.3.3), encoded by FPHI_RS00435.
- L-Threonine -> NH3 + 2-Oxobutyrate in the cytosol. L-threonine ammonia-lyase (2-oxobutanoate-forming) (EC 4.3.1.19), no gene assigned.
- Homocysteine + BET -> L-Methionine + Dimethylglycine in the cytosol. Trimethylaminoacetate:L-homosysteine S-methyltransferase (EC 2.1.1.5), encoded by FPHI_RS03580.
- H2O + phosphoserine -> Phosphate + L-Serine in the cytosol. O-phospho-L-serine phosphohydrolase (EC 3.1.3.3), encoded by FPHI_RS00670.
- NAD + 3-Phosphoglycerate <-> NADH + H+ + 3-Phosphonooxypyruvate in the cytosol. 3-Phospho-D-glycerate:NAD+ 2-oxidoreductase (EC 1.1.1.95), encoded by FPHI_RS07450.
- 2-Oxoglutarate + phosphoserine <-> L-Glutamate + 3-Phosphonooxypyruvate in the cytosol. 3-Phosphoserine:2-oxoglutarate aminotransferase (EC 2.6.1.52), encoded by FPHI_RS09545.

Subsystem: Glycine, serine and threonine metabolism